Desulfovibrio_1 (cgj-tang/MAMBO_MCMC_run): Streptomycin biosynthesis
Organism: Nitratidesulfovibrio vulgaris DP4
6 reactions and 7 genes.
The model file names no subsystems; reactions are grouped by the subsystem or pathway that their identifiers have in BiGG, VMH, KEGG or MetaCyc, so a group may be only a fragment of its pathway.

1. dTTP:alpha-D-glucose-1-phosphate thymidylyltransferase, EC 2.7.7.24
   Glucose-1-phosphate + TTP ⇌ PPi + dTDPglucose  (cytosol_0)
   Genes: fig|391774.8.peg.2274

2. dTDPglucose 4,6-hydro-lyase, EC 4.2.1.46
   dTDPglucose → H2O + dTDP-4-oxo-6-deoxy-D-glucose  (cytosol_0)
   Genes: fig|391774.8.peg.1917

3. dTDP-4-dehydro-6-deoxy-D-glucose 3,5-epimerase, EC 5.1.3.13
   dTDP-4-oxo-6-deoxy-D-glucose ⇌ dTDP-4-oxo-L-rhamnose  (cytosol_0)
   Genes: (fig|391774.8.peg.2494) or (fig|391774.8.peg.3104)

4. dTDP-6-deoxy-L-mannose:NADP+ 4-oxidoreductase, EC 1.1.1.133
   NADP + dTDP-rhamnose ⇌ NADPH + H+ + dTDP-4-oxo-L-rhamnose  (cytosol_0)
   Genes: (fig|391774.8.peg.1918) or (fig|391774.8.peg.1918)

5. 1D myo Inositol 3 phosphate phosphohydrolase, EC 3.1.3.25
   H2O + Inositol 3-phosphate → Phosphate + L-Inositol  (cytosol_0)
   Genes: fig|391774.8.peg.1611

6. ATP:D-glucose 6-phosphotransferase, EC 2.7.1.1, 2.7.1.2
   ATP + D-Glucose ⇌ ADP + H+ + D-glucose-6-phosphate  (cytosol_0)
   Genes: fig|391774.8.peg.2171

Genes: fig|391774.8.peg.2494, fig|391774.8.peg.3104, fig|391774.8.peg.1917, fig|391774.8.peg.2274, fig|391774.8.peg.1611, fig|391774.8.peg.2171, fig|391774.8.peg.1918